Cysteine and methionine metabolism in Fusarium graminearum
Subsystem of Fusarium_graminearum_carvefungi_after_stoichiometry_correction (JorgeAEP/JorgeEspejel_MasterThesis), a genome-scale metabolic model of Fusarium graminearum. It holds 9 reactions and 11 genes.
The model file names no subsystems; reactions are grouped by the subsystem or pathway that their identifiers have in BiGG, VMH, KEGG or MetaCyc, so a group may be only a fragment of its pathway.

- L-cysteine zwitterion + dioxygen => 3-sulfino-L-alanine(1-) + H+ in the cytosol. L-Cysteine:oxygen oxidoreductase (1.13.11.20), encoded by FGSG_13829 or XP_011327866.1.
- 3-sulfino-L-alanine(1-) + 2-oxoglutarate => 3-sulfinopyruvate + L-glutamate in the cytosol. 3-sulfino-L-alanine:2-oxoglutarate aminotransferase (2.6.1.1), encoded by FGSG_11128 or FGSG_09739.
- acetyl-CoA(4-) + L-homoserine zwitterion <=> O-acetyl-L-homoserine zwitterion + coenzyme A(4-) in the cytosol. Acetyl-CoA:L-homoserine O-acetyltransferase (2.3.1.31), encoded by XP_011324224.1.
- O-acetyl-L-homoserine zwitterion + L-cysteine zwitterion => acetate + L-cystathionine dizwitterion + H+ in the cytosol. O-Acetyl-L-homoserine succinate-lyase (adding cysteine) (2.5.1.48), encoded by XP_011327825.1.
- L-cystathionine dizwitterion + water => ammonium + L-homocysteine zwitterion + pyruvate in the cytosol. L-cystathionine L-homocysteine-lyase (deaminating; pyruvate-forming) (EC 4.4.1.8, 4.4.1.13), encoded by XP_011317784.1.
- S-adenosyl-L-methionine zwitterion + L-homocysteine zwitterion => S-adenosyl-L-homocysteine zwitterion + 2 H+ + L-methionine zwitterion in the cytosol. S-Adenosyl-L-methionine:L-homocysteine S-methyltransferase (2.1.1.10), encoded by FGSG_09214.
- ATP(4-) + water + L-methionine zwitterion => S-adenosyl-L-methionine zwitterion + hydrogenphosphate + diphosphate(3-) in the cytosol. ATP:L-methionine S-adenosyltransferase (2.5.1.6), encoded by XP_011316087.1.
- O-acetyl-L-homoserine zwitterion + hydrogen sulfide => acetate + H+ + L-homocysteine zwitterion in the cytosol. O-acetyl-L-homoserine:hydrogen sulfide S-(3-amino-3-carboxypropyl)transferase (2.5.1.49), encoded by XP_011317217.1.
- L-cysteine zwitterion + water => hydrogen sulfide + ammonium + pyruvate in the cytosol. L-cysteine hydrogen-sulfide-lyase (deaminating pyruvate-forming) (4.4.1.1), encoded by XP_011316949.1.

Genes: FGSG_13829, XP_011327866.1, FGSG_09214, XP_011324224.1, XP_011327825.1, XP_011317217.1, XP_011316087.1, FGSG_11128, FGSG_09739, XP_011316949.1, XP_011317784.1